Carbon metabolism - Dietzia lutea
KEGG pathway dlu01200
Organism: Dietzia lutea (Prokaryotes > Bacteria > Actinomycetota > Dietzia)
The steps and any description are KEGG's general ones. This genome's genes are matched to them by orthology.
Class: Pathway map

Carbon metabolism is the most basic aspect of life. This map presents an overall view of central carbon metabolism, where the number of carbons is shown for each compound denoted by a circle, excluding a cofactor (CoA, CoM, THF, or THMPT) that is replaced by an asterisk. The map contains carbon utilization pathways of glycolysis (map00010), pentose phosphate pathway (map00030), and citrate cycle (map00020), and six known carbon fixation pathways (map00710 and map00720) as well as some pathways of methane metabolism (map00680). The six carbon fixation pathways are: (1) reductive pentose phosphate cycle (Calvin cycle) in plants and cyanobacteria that perform oxygenic photosynthesis, (2) reductive citrate cycle in photosynthetic green sulfur bacteria and some chemolithoautotrophs, (3) 3-hydroxypropionate bi-cycle in photosynthetic green nonsulfur bacteria, two variants of 4-hydroxybutyrate pathways in Crenarchaeota called (4) hydroxypropionate-hydroxybutyrate cycle and (5) dicarboxylate-hydroxybutyrate cycle, and (6) reductive acetyl-CoA pathway in methanogenic bacteria.

## Pentose phosphate pathway (Pentose phosphate cycle) (module M00004, complete in this genome)
1) beta-D-Glucose 6-phosphate => D-Glucono-1,5-lactone 6-phosphate. beta-D-Glucose 6-phosphate + NADP+ <=> D-Glucono-1,5-lactone 6-phosphate + NADPH + H+ (R02736, EC 1.1.1.363, 1.1.1.49). Catalysed by glucose-6-phosphate 1-dehydrogenase: A6035_05345, A6035_08085. Alternatively: beta-D-Glucose 6-phosphate + NAD+ <=> D-Glucono-1,5-lactone 6-phosphate + NADH + H+ (R10907, EC 1.1.1.363). Catalysed by glucose-6-phosphate 1-dehydrogenase: A6035_05345, A6035_08085.
2) D-Glucono-1,5-lactone 6-phosphate => 6-Phospho-D-gluconate. D-Glucono-1,5-lactone 6-phosphate + H2O <=> 6-Phospho-D-gluconate (R02035, EC 3.1.1.31). Catalysed by 6-phosphogluconolactonase: A6035_08095.
3) 6-Phospho-D-gluconate => D-Ribulose 5-phosphate. 6-Phospho-D-gluconate + NADP+ <=> D-Ribulose 5-phosphate + CO2 + NADPH + H+ (R01528, EC 1.1.1.44). Catalysed by 6-phosphogluconate dehydrogenase: A6035_07490. Alternatively: 6-Phospho-D-gluconate + NAD+ <=> D-Ribulose 5-phosphate + CO2 + NADH + H+ (R10221, EC 1.1.1.343). Catalysed by 6-phosphogluconate dehydrogenase: A6035_07490.
4) D-Ribulose 5-phosphate <=> D-Xylulose 5-phosphate (R01529, EC 5.1.3.1). Catalysed by ribulose-phosphate 3-epimerase: A6035_08165.
5) From the product of step 3: D-Ribulose 5-phosphate <=> D-Ribose 5-phosphate. D-Ribose 5-phosphate <=> D-Ribulose 5-phosphate (R01056, EC 5.3.1.6). Catalysed by ribose 5-phosphate isomerase B: A6035_05515.
6) D-Ribose 5-phosphate + D-Xylulose 5-phosphate <=> Sedoheptulose 7-phosphate + D-Glyceraldehyde 3-phosphate. Sedoheptulose 7-phosphate + D-Glyceraldehyde 3-phosphate <=> D-Ribose 5-phosphate + D-Xylulose 5-phosphate (R01641, EC 2.2.1.1). Catalysed by transketolase: A6035_08075.
7) Sedoheptulose 7-phosphate + D-Glyceraldehyde 3-phosphate <=> D-Erythrose 4-phosphate + D-Fructose 6-phosphate (R08575, EC 2.2.1.2). Catalysed by transaldolase: A6035_08080.
8) D-Erythrose 4-phosphate + D-Xylulose 5-phosphate <=> D-Fructose 6-phosphate + D-Glyceraldehyde 3-phosphate. D-Fructose 6-phosphate + D-Glyceraldehyde 3-phosphate <=> D-Erythrose 4-phosphate + D-Xylulose 5-phosphate (R01067, EC 2.2.1.1). Catalysed by transketolase: A6035_08075.
9) D-Fructose 6-phosphate <=> alpha-D-Glucose 6-phosphate. alpha-D-Glucose 6-phosphate <=> D-Fructose 6-phosphate (R13199, EC 5.3.1.9). Catalysed by glucose-6-phosphate isomerase: A6035_11105.
10) alpha-D-Glucose 6-phosphate <=> beta-D-Glucose 6-phosphate (R02739, EC 5.3.1.9). Catalysed by glucose-6-phosphate isomerase: A6035_11105.

## Glycolysis (Embden-Meyerhof pathway), glucose => pyruvate (module M00001, complete in this genome)
1) alpha-D-Glucose => alpha-D-Glucose 6-phosphate. Polyphosphate + alpha-D-Glucose <=> Polyphosphate + alpha-D-Glucose 6-phosphate (R02189, EC 2.7.1.63). Catalysed by polyphosphate glucokinase: A6035_07415.
2) alpha-D-Glucose 6-phosphate <=> D-Fructose 6-phosphate. Reaction R13199 (A6035_11105), as in step 9 of module M00004.
3) D-Fructose 6-phosphate => D-Fructose 1,6-bisphosphate. ATP + D-Fructose 6-phosphate <=> ADP + D-Fructose 1,6-bisphosphate (R00756, EC 2.7.1.11). Catalysed by ATP-dependent phosphofructokinase / diphosphate-dependent phosphofructokinase: A6035_09230.
4) D-Fructose 1,6-bisphosphate <=> Glycerone phosphate + D-Glyceraldehyde 3-phosphate (R01068, EC 4.1.2.13). Catalysed by fructose-bisphosphate aldolase, class II: A6035_14265.
5) Glycerone phosphate <=> D-Glyceraldehyde 3-phosphate. D-Glyceraldehyde 3-phosphate <=> Glycerone phosphate (R01015, EC 5.3.1.1). Catalysed by triosephosphate isomerase (TIM): A6035_08105.
6) D-Glyceraldehyde 3-phosphate <=> 3-Phospho-D-glyceroyl phosphate. D-Glyceraldehyde 3-phosphate + Orthophosphate + NAD+ <=> 3-Phospho-D-glyceroyl phosphate + NADH + H+ (R01061, EC 1.2.1.12). Catalysed by glyceraldehyde 3-phosphate dehydrogenase (phosphorylating): A6035_08115.
7) 3-Phospho-D-glyceroyl phosphate <=> 3-Phospho-D-glycerate. ATP + 3-Phospho-D-glycerate <=> ADP + 3-Phospho-D-glyceroyl phosphate (R01512, EC 2.7.2.3). Catalysed by phosphoglycerate kinase: pgk (A6035_08110).
8) 3-Phospho-D-glycerate <=> 2-Phospho-D-glycerate. 2-Phospho-D-glycerate <=> 3-Phospho-D-glycerate (R01518, EC 5.4.2.11). Catalysed by 2,3-bisphosphoglycerate-dependent phosphoglycerate mutase: gpmA (A6035_13355).
9) 2-Phospho-D-glycerate <=> Phosphoenolpyruvate. 2-Phospho-D-glycerate <=> Phosphoenolpyruvate + H2O (R00658, EC 4.2.1.11). Catalysed by enolase 1/2/3: eno (A6035_10540).
10) Phosphoenolpyruvate => Pyruvate. ATP + Pyruvate <=> ADP + Phosphoenolpyruvate (R00200, EC 2.7.1.40). Catalysed by pyruvate kinase: A6035_06905.

## Citrate cycle (TCA cycle, Krebs cycle) (module M00009, complete in this genome)
1) Acetyl-CoA + Oxaloacetate <=> Citrate. Citrate + CoA <=> Acetyl-CoA + H2O + Oxaloacetate (R00351, EC 2.3.3.1). Catalysed by citrate synthase: gltA (A6035_04290).
2) Citrate => Isocitrate. Citrate <=> cis-Aconitate + H2O (R01325, EC 4.2.1.3). Catalysed by aconitate hydratase: acnA (A6035_07950), acnA (A6035_12570). Then: Isocitrate <=> cis-Aconitate + H2O (R01900, EC 4.2.1.3). Catalysed by aconitate hydratase: acnA. Alternatively: Citrate <=> Isocitrate (R01324, EC 4.2.1.3). Catalysed by aconitate hydratase: acnA.
3) Isocitrate => 2-Oxoglutarate. Isocitrate + NADP+ <=> Oxalosuccinate + NADPH + H+ (R01899, EC 1.1.1.42). Catalysed by isocitrate dehydrogenase: A6035_04595, A6035_09910. Then: Oxalosuccinate <=> 2-Oxoglutarate + CO2 (R00268, EC 1.1.1.42). Catalysed by isocitrate dehydrogenase: A6035_04595, A6035_09910. Alternatively: Isocitrate + NADP+ <=> 2-Oxoglutarate + CO2 + NADPH + H+ (R00267, EC 1.1.1.42). Catalysed by isocitrate dehydrogenase: A6035_04595, A6035_09910.
4) 2-Oxoglutarate + Enzyme N6-(lipoyl)lysine => [Dihydrolipoyllysine-residue succinyltransferase] S-succinyldihydrolipoyllysine. 2-Oxoglutarate + Thiamin diphosphate <=> 3-Carboxy-1-hydroxypropyl-ThPP + CO2 (R00621, EC 1.2.4.2). Catalysed by multifunctional 2-oxoglutarate metabolism enzyme: kgd (A6035_09530). Then: 3-Carboxy-1-hydroxypropyl-ThPP + Enzyme N6-(lipoyl)lysine <=> [Dihydrolipoyllysine-residue succinyltransferase] S-succinyldihydrolipoyllysine + Thiamin diphosphate (R03316, EC 1.2.4.2). Catalysed by multifunctional 2-oxoglutarate metabolism enzyme: kgd. Alternatively: 2-Oxoglutarate + Enzyme N6-(lipoyl)lysine <=> [Dihydrolipoyllysine-residue succinyltransferase] S-succinyldihydrolipoyllysine + CO2 (R01700, EC 1.2.4.2). Catalysed by multifunctional 2-oxoglutarate metabolism enzyme: kgd.
5) [Dihydrolipoyllysine-residue succinyltransferase] S-succinyldihydrolipoyllysine => Succinyl-CoA + Enzyme N6-(dihydrolipoyl)lysine. Succinyl-CoA + Enzyme N6-(dihydrolipoyl)lysine <=> CoA + [Dihydrolipoyllysine-residue succinyltransferase] S-succinyldihydrolipoyllysine (R02570, EC 2.3.1.61). Catalysed by multifunctional 2-oxoglutarate metabolism enzyme: kgd.
6) Enzyme N6-(dihydrolipoyl)lysine => Enzyme N6-(lipoyl)lysine. Enzyme N6-(dihydrolipoyl)lysine + NAD+ <=> Enzyme N6-(lipoyl)lysine + NADH + H+ (R07618, EC 1.8.1.4). Catalysed by dihydrolipoyl dehydrogenase: A6035_13550.
- Alternative to steps 4-5: 2-Oxoglutarate <=> Succinyl-CoA. 2 Reduced ferredoxin + Succinyl-CoA + CO2 + 2 H+ <=> 2 Oxidized ferredoxin + 2-Oxoglutarate + CoA (R01197, EC 1.2.7.11, 1.2.7.3). Catalysed by 2-oxoglutarate/2-oxoacid ferredoxin oxidoreductase subunit alpha: A6035_02800; 2-oxoglutarate/2-oxoacid ferredoxin oxidoreductase subunit beta: A6035_02795.
7) Succinyl-CoA <=> Succinate. ATP + Succinate + CoA <=> ADP + Orthophosphate + Succinyl-CoA (R00405, EC 6.2.1.5). Catalysed by succinyl-CoA synthetase alpha subunit: A6035_11065; succinyl-CoA synthetase beta subunit: A6035_11070.
8) Succinate <=> Fumarate. Quinone + Succinate <=> Hydroquinone + Fumarate (R02164, EC 1.3.5.1). Catalysed by succinate dehydrogenase flavoprotein subunit: A6035_04690; succinate dehydrogenase iron-sulfur subunit: A6035_04685; succinate dehydrogenase cytochrome b subunit: A6035_04700; succinate dehydrogenase membrane anchor subunit: A6035_04695.
9) Fumarate <=> (S)-Malate. (S)-Malate <=> Fumarate + H2O (R01082, EC 4.2.1.2). Catalysed by fumarate hydratase, class I: A6035_09760; fumarate hydratase, class II: aspA (A6035_10025).
10) (S)-Malate => Oxaloacetate. (S)-Malate + NAD+ <=> Oxaloacetate + NADH + H+ (R00342, EC 1.1.1.37). Catalysed by malate dehydrogenase: A6035_05630. Alternatively: (S)-Malate + Quinone <=> Oxaloacetate + Hydroquinone (R00361, EC 1.1.5.4). Catalysed by malate dehydrogenase (quinone): A6035_08790.

## Glyoxylate cycle (module M00012, complete in this genome)
1) Acetyl-CoA + Oxaloacetate <=> Citrate. Reaction R00351 (gltA), as in step 1 of module M00009.
2) Citrate => cis-Aconitate. Reaction R01325 (acnA), as in step 2 of module M00009.
3) cis-Aconitate => Isocitrate. Reaction R01900 (acnA), as in step 2 of module M00009.
4) Isocitrate => Glyoxylate. Isocitrate <=> Succinate + Glyoxylate (R00479, EC 4.1.3.1). Catalysed by isocitrate/methylisocitrate lyase: A6035_13515.
5) Acetyl-CoA + Glyoxylate <=> (S)-Malate. (S)-Malate + CoA <=> Acetyl-CoA + H2O + Glyoxylate (R00472, EC 2.3.3.9). Catalysed by malate synthase: A6035_08575.
6) (S)-Malate <=> Oxaloacetate. Reaction R00342 (A6035_05630), as in step 10 of module M00009.

## Glycine cleavage system (module M00621, complete in this genome)
1) Glycine + Lipoylprotein <=> [Protein]-S8-aminomethyldihydrolipoyllysine + CO2 (R03425, EC 1.4.4.2). Catalysed by glycine cleavage system P protein (glycine dehydrogenase): A6035_07290.
2) [Protein]-S8-aminomethyldihydrolipoyllysine + Tetrahydrofolate <=> Dihydrolipoylprotein + 5,10-Methylenetetrahydrofolate + Ammonia (R04125, EC 2.1.2.10). Catalysed by glycine cleavage system T protein (aminomethyltransferase): A6035_06210.
3) Dihydrolipoylprotein => Lipoylprotein. Dihydrolipoylprotein + NAD+ <=> Lipoylprotein + NADH + H+ (R03815, EC 1.8.1.4). Catalysed by dihydrolipoyl dehydrogenase: A6035_13550.
4) From the substrate of step 2: Glycine + Tetrahydrofolate => Ammonia + 5,10-Methylenetetrahydrofolate. Glycine + Tetrahydrofolate + NAD+ <=> 5,10-Methylenetetrahydrofolate + Ammonia + CO2 + NADH + H+ (R01221, EC 1.4.1.27). Catalysed by glycine cleavage system P protein (glycine dehydrogenase): A6035_07290; dihydrolipoyl dehydrogenase: A6035_13550; glycine cleavage system T protein (aminomethyltransferase): A6035_06210; glycine cleavage system H protein: A6035_07265.

## Serine biosynthesis, glycerate-3P => serine (module M00020, complete in this genome)
1) 3-Phospho-D-glycerate => 3-Phosphonooxypyruvate. 3-Phospho-D-glycerate + NAD+ <=> 3-Phosphonooxypyruvate + NADH + H+ (R01513, EC 1.1.1.95). Catalysed by D-3-phosphoglycerate dehydrogenase / 2-oxoglutarate reductase: A6035_09160.
2) 3-Phosphonooxypyruvate => O-Phospho-L-serine. O-Phospho-L-serine + 2-Oxoglutarate <=> 3-Phosphonooxypyruvate + L-Glutamate (R04173, EC 2.6.1.52). Catalysed by phosphoserine aminotransferase: A6035_04280.
3) O-Phospho-L-serine => L-Serine. O-Phospho-L-serine + H2O <=> L-Serine + Orthophosphate (R00582, EC 3.1.3.3). Catalysed by phosphoserine phosphatase: A6035_05255.

## Propanoyl-CoA metabolism, propanoyl-CoA => succinyl-CoA (module M00741, complete in this genome)
1) Propanoyl-CoA => (S)-Methylmalonyl-CoA. ATP + Propanoyl-CoA + HCO3- <=> ADP + Orthophosphate + (S)-Methylmalonyl-CoA (R01859, EC 6.4.1.3). Catalysed by acetyl-CoA/propionyl-CoA/long-chain acyl-CoA carboxylase, biotin carboxylase, biotin carboxyl carrier protein: A6035_04775; acetyl-CoA/propionyl-CoA carboxylase carboxyl transferase subunit: A6035_06025; propionyl-CoA/long-chain acyl-CoA carboxylase carboxyl transferase subunit: A6035_04795; acyl-CoA carboxylase epsilon subunit: A6035_04790.
2) (S)-Methylmalonyl-CoA => (R)-Methylmalonyl-CoA. (R)-Methylmalonyl-CoA <=> (S)-Methylmalonyl-CoA (R02765, EC 5.1.99.1). Catalysed by methylmalonyl-CoA/ethylmalonyl-CoA epimerase: A6035_09335.
3) (R)-Methylmalonyl-CoA <=> Succinyl-CoA (R00833, EC 5.4.99.2). Catalysed by methylmalonyl-CoA mutase: A6035_07885.

## Cysteine biosynthesis, serine => cysteine (module M00021, complete in this genome)
1) L-Serine => O-Acetyl-L-serine. L-Serine + Acetyl-CoA <=> O-Acetyl-L-serine + CoA (R00586, EC 2.3.1.30). Catalysed by serine O-acetyltransferase: A6035_01420, A6035_15415.
2) O-Acetyl-L-serine + Hydrogen sulfide => L-Cysteine. O-Acetyl-L-serine + Hydrogen sulfide <=> L-Cysteine + Acetate (R00897, EC 2.5.1.47). Catalysed by cysteine synthase: A6035_01425.

## Phosphate acetyltransferase-acetate kinase pathway, acetyl-CoA => acetate (module M00579, complete in this genome)
1) Acetyl-CoA <=> Acetyl phosphate. Acetyl-CoA + Orthophosphate <=> CoA + Acetyl phosphate (R00230, EC 2.3.1.8). Catalysed by phosphate acetyltransferase: A6035_14100.
2) Acetyl phosphate <=> Acetate. ATP + Acetate <=> ADP + Acetyl phosphate (R00315, EC 2.7.2.1). Catalysed by acetate kinase: A6035_14095.

## Reductive pentose phosphate cycle (Calvin cycle) (module M00165, partly present)
1) CO2 + D-Ribulose 1,5-bisphosphate => 3-Phospho-D-glycerate. Reaction R00024. No gene is listed for this step.
2) 3-Phospho-D-glycerate <=> 3-Phospho-D-glyceroyl phosphate. Reaction R01512 (pgk), as in step 7 of module M00001.
3) 3-Phospho-D-glyceroyl phosphate <=> D-Glyceraldehyde 3-phosphate. Reaction R01061 (A6035_08115), as in step 6 of module M00001.
4) D-Glyceraldehyde 3-phosphate <=> Glycerone phosphate. Reaction R01015 (A6035_08105), as in step 5 of module M00001.
5) D-Glyceraldehyde 3-phosphate + Glycerone phosphate <=> D-Fructose 1,6-bisphosphate. Reaction R01068 (A6035_14265), as in step 4 of module M00001.
6) D-Fructose 1,6-bisphosphate => D-Fructose 6-phosphate. D-Fructose 1,6-bisphosphate + H2O <=> D-Fructose 6-phosphate + Orthophosphate (R00762, EC 3.1.3.11). Catalysed by fructose-1,6-bisphosphatase II: glpX (A6035_10020).
7) D-Fructose 6-phosphate + D-Glyceraldehyde 3-phosphate <=> D-Erythrose 4-phosphate + D-Xylulose 5-phosphate. Reaction R01067 (A6035_08075), as in step 8 of module M00004.
8) D-Erythrose 4-phosphate + Glycerone phosphate => Sedoheptulose 1,7-bisphosphate. Sedoheptulose 1,7-bisphosphate <=> Glycerone phosphate + D-Erythrose 4-phosphate (R01829, EC 4.1.2.13). Catalysed by fructose-bisphosphate aldolase, class II: A6035_14265.
9) From the product of step 7: D-Erythrose 4-phosphate + D-Fructose 6-phosphate <=> Sedoheptulose 7-phosphate + D-Glyceraldehyde 3-phosphate. Reaction R08575 (A6035_08080), as in step 7 of module M00004.
10) From the product of step 8: Sedoheptulose 1,7-bisphosphate => Sedoheptulose 7-phosphate. Reaction R01845. No gene is listed for this step.
11) Sedoheptulose 7-phosphate + D-Glyceraldehyde 3-phosphate <=> D-Ribose 5-phosphate + D-Xylulose 5-phosphate. Reaction R01641 (A6035_08075), as in step 6 of module M00004.
12) D-Ribose 5-phosphate <=> D-Ribulose 5-phosphate. Reaction R01056 (A6035_05515), as in step 5 of module M00004.
13) From the product of step 11: D-Xylulose 5-phosphate <=> D-Ribulose 5-phosphate. Reaction R01529 (A6035_08165), as in step 4 of module M00004.
14) D-Ribulose 5-phosphate => D-Ribulose 1,5-bisphosphate. Reaction R01523. No gene is listed for this step.

## Reductive citrate cycle (Arnon-Buchanan cycle) (module M00173, partly present)
1) Acetyl-CoA <=> Pyruvate. 2 Reduced ferredoxin + Acetyl-CoA + CO2 + 2 H+ <=> 2 Oxidized ferredoxin + Pyruvate + CoA (R01196, EC 1.2.7.11). Catalysed by 2-oxoglutarate/2-oxoacid ferredoxin oxidoreductase subunit alpha: A6035_02800; 2-oxoglutarate/2-oxoacid ferredoxin oxidoreductase subunit beta: A6035_02795.
2) Pyruvate => Phosphoenolpyruvate. Reaction R00199 or R00206. No gene is listed for this step.
3) Phosphoenolpyruvate => Oxaloacetate. Orthophosphate + Oxaloacetate <=> H2O + Phosphoenolpyruvate + CO2 (R00345, EC 4.1.1.31). Catalysed by phosphoenolpyruvate carboxylase: A6035_00500.
4) Oxaloacetate <=> (S)-Malate. Reaction R00342 (A6035_05630), as in step 10 of module M00009.
5) (S)-Malate <=> Fumarate. Reaction R01082 (A6035_09760, aspA), as in step 9 of module M00009.
6) Fumarate <=> Succinate. Reaction R02164 (A6035_04690, A6035_04685, A6035_04700, A6035_04695), as in step 8 of module M00009.
7) Succinate <=> Succinyl-CoA. Reaction R00405 (A6035_11065, A6035_11070), as in step 7 of module M00009.
8) Succinyl-CoA <=> 2-Oxoglutarate. Reaction R01197 (A6035_02800, A6035_02795), as in the alternative to steps 4-5 of module M00009.
9) 2-Oxoglutarate <=> Isocitrate. Reaction R00267 (A6035_04595, A6035_09910), as in step 3 of module M00009.
10) Isocitrate => cis-Aconitate. Reaction R01900 (acnA), as in step 2 of module M00009.
11) cis-Aconitate => Citrate. Reaction R01325 (acnA), as in step 2 of module M00009.
12) Citrate => (3S)-Citryl-CoA. Reaction R01322. No gene is listed for this step.
13) (3S)-Citryl-CoA => Oxaloacetate + Acetyl-CoA. Reaction R00354. No gene is listed for this step.

## Further reactions
- Acetyl-CoA => Malonyl-CoA. ATP + Acetyl-CoA + HCO3- <=> ADP + Orthophosphate + Malonyl-CoA (R00742, EC 6.4.1.2). Catalysed by acetyl-CoA carboxylase biotin carboxyl carrier protein: A6035_04980; acetyl-CoA/propionyl-CoA/long-chain acyl-CoA carboxylase, biotin carboxylase, biotin carboxyl carrier protein: A6035_04775; acetyl-CoA/propionyl-CoA carboxylase carboxyl transferase subunit: A6035_06025.
- 3-Hydroxypropionyl-CoA => Propenoyl-CoA. 3-Hydroxypropionyl-CoA <=> Propenoyl-CoA + H2O (R03045, EC 4.2.1.17). Catalysed by 3-hydroxyacyl-CoA dehydrogenase / enoyl-CoA hydratase / 3-hydroxybutyryl-CoA epimerase: A6035_04105, A6035_16730.
- 2-Methylfumaryl-CoA <=> 3-Methylfumaryl-CoA (R09283, EC 5.4.1.3). Catalysed by 2-methylfumaryl-CoA isomerase: A6035_10075.
- Crotonoyl-CoA <=> (S)-3-Hydroxybutanoyl-CoA. (S)-3-Hydroxybutanoyl-CoA <=> Crotonoyl-CoA + H2O (R03026, EC 4.2.1.150, 4.2.1.17). Catalysed by short-chain-enoyl-CoA hydratase: A6035_17300; 3-hydroxyacyl-CoA dehydrogenase / enoyl-CoA hydratase / 3-hydroxybutyryl-CoA epimerase: A6035_04105, A6035_16730.
- (S)-3-Hydroxybutanoyl-CoA <=> Acetoacetyl-CoA. (S)-3-Hydroxybutanoyl-CoA + NAD+ <=> Acetoacetyl-CoA + NADH + H+ (R01975, EC 1.1.1.35). Catalysed by 3-hydroxyacyl-CoA dehydrogenase / enoyl-CoA hydratase / 3-hydroxybutyryl-CoA epimerase: A6035_04105, A6035_16730.
- Acetoacetyl-CoA <=> Acetyl-CoA. 2 Acetyl-CoA <=> CoA + Acetoacetyl-CoA (R00238, EC 2.3.1.16, 2.3.1.9). Catalysed by acetyl-CoA C-acetyltransferase: A6035_03505, A6035_03565, A6035_03590, A6035_04100, A6035_05605, A6035_09330, A6035_10035, A6035_10240, A6035_12270, A6035_14535, A6035_16735.
- (2S)-Ethylmalonyl-CoA <=> (2R)-Ethylmalonyl-CoA (R09979, EC 5.1.99.1). Catalysed by methylmalonyl-CoA/ethylmalonyl-CoA epimerase: A6035_09335.
- Hydrogen peroxide => Oxygen. 2 Hydrogen peroxide <=> Oxygen + 2 H2O (R00009, EC 1.11.1.6). Catalysed by catalase: A6035_00390, A6035_02575, A6035_14525.
- Glycine => L-Serine. 5,10-Methylenetetrahydrofolate + Glycine + H2O <=> Tetrahydrofolate + L-Serine (R00945, EC 2.1.2.1). Catalysed by glycine hydroxymethyltransferase: A6035_10130.
- Acetate => Acetyl-CoA. ATP + Acetate + CoA <=> AMP + Diphosphate + Acetyl-CoA (R00235, EC 6.2.1.1). Catalysed by acetyl-CoA synthetase: A6035_02720, A6035_03790, A6035_11650, A6035_13175.
- 10-Formyltetrahydrofolate => 5,10-Methenyltetrahydrofolate. 5,10-Methenyltetrahydrofolate + H2O <=> 10-Formyltetrahydrofolate + H+ (R01655, EC 3.5.4.9). Catalysed by methylenetetrahydrofolate dehydrogenase (NADP+) / methenyltetrahydrofolate cyclohydrolase: A6035_04565.
- 5,10-Methenyltetrahydrofolate => 5,10-Methylenetetrahydrofolate. 5,10-Methylenetetrahydrofolate + NADP+ <=> 5,10-Methenyltetrahydrofolate + NADPH (R01220, EC 1.5.1.5). Catalysed by methylenetetrahydrofolate dehydrogenase (NADP+) / methenyltetrahydrofolate cyclohydrolase: A6035_04565.
- 5,10-Methylenetetrahydrofolate => 5-Methyltetrahydrofolate. 5-Methyltetrahydrofolate + NAD+ <=> 5,10-Methylenetetrahydrofolate + NADH + H+ (R07168, EC 1.5.1.54). Catalysed by methylenetetrahydrofolate reductase (NADH): A6035_06385.
- Propanoyl-CoA => Propenoyl-CoA. Propanoyl-CoA + Oxygen <=> Propenoyl-CoA + Hydrogen peroxide (R12356, EC 1.3.3.6). Catalysed by acyl-CoA oxidase: A6035_02635.
- 3-Oxopropanoate => Acetyl-CoA. 3-Oxopropanoate + CoA + NAD+ <=> Acetyl-CoA + CO2 + NADH + H+ (R00705, EC 1.2.1.18, 1.2.1.27). Catalysed by malonate-semialdehyde dehydrogenase (acetylating) / methylmalonate-semialdehyde dehydrogenase: A6035_11645.
- 3-Oxopropanoate => Acetyl-CoA. 3-Oxopropanoate + CoA + NADP+ <=> Acetyl-CoA + CO2 + NADPH + H+ (R00706, EC 1.2.1.18). Catalysed by malonate-semialdehyde dehydrogenase (acetylating) / methylmalonate-semialdehyde dehydrogenase: A6035_11645.
- D-Ribose 5-phosphate <=> 5-Phospho-alpha-D-ribose 1-diphosphate. ATP + D-Ribose 5-phosphate <=> AMP + 5-Phospho-alpha-D-ribose 1-diphosphate (R01049, EC 2.7.6.1). Catalysed by ribose-phosphate pyrophosphokinase: A6035_10675.
- 2-Oxoglutarate <=> L-Glutamate. L-Glutamate + NADP+ + H2O <=> 2-Oxoglutarate + Ammonia + NADPH + H+ (R00248, EC 1.4.1.3). Catalysed by glutamate dehydrogenase (NAD(P)+): A6035_03295.
- (Z)-But-2-ene-1,2,3-tricarboxylate <=> (2S,3R)-3-Hydroxybutane-1,2,3-tricarboxylate. (2S,3R)-3-Hydroxybutane-1,2,3-tricarboxylate <=> (Z)-But-2-ene-1,2,3-tricarboxylate + H2O (R04425, EC 4.2.1.99). Catalysed by aconitate hydratase A / 2-methylisocitrate dehydratase: acnA.
- Pyruvate => Acetyl-CoA. Pyruvate + CoA + NAD+ <=> Acetyl-CoA + CO2 + NADH + H+ (R00209, EC 1.2.1.104). Catalysed by pyruvate dehydrogenase E1 component: A6035_06045; dihydrolipoyl dehydrogenase: A6035_13550; pyruvate dehydrogenase E2 component (dihydrolipoyllysine-residue acetyltransferase): A6035_06195.
- Butanoyl-CoA => Crotonoyl-CoA. Butanoyl-CoA + FAD <=> FADH2 + Crotonoyl-CoA (R01175, EC 1.3.3.6). Catalysed by acyl-CoA oxidase: A6035_02635.
- (S)-3-Hydroxybutanoyl-CoA <=> Acetoacetyl-CoA. (S)-3-Hydroxybutanoyl-CoA + NADP+ <=> Acetoacetyl-CoA + NADPH + H+ (R01976, EC 1.1.1.157). Catalysed by 3-hydroxybutyryl-CoA dehydrogenase: A6035_02380, A6035_13510.
- 2-Oxoglutarate => Succinyl-CoA. 2-Oxoglutarate + CoA + NAD+ <=> Succinyl-CoA + CO2 + NADH + H+ (R08549, EC 1.2.1.105). Catalysed by dihydrolipoyl dehydrogenase: A6035_13550; multifunctional 2-oxoglutarate metabolism enzyme: kgd.
- alpha-D-Glucose 6-phosphate <=> beta-D-Fructose 6-phosphate (R02740, EC 5.3.1.9). Catalysed by glucose-6-phosphate isomerase: A6035_11105.
- L-Serine => Ammonia + Pyruvate. L-Serine <=> Pyruvate + Ammonia (R00220, EC 4.3.1.19). Catalysed by threonine dehydratase: A6035_06560.
- Formate => CO2. Formate + NAD+ <=> H+ + CO2 + NADH (R00519, EC 1.17.1.9). Catalysed by formate dehydrogenase major subunit: A6035_16625, A6035_16630; formate dehydrogenase iron-sulfur subunit: A6035_16635.
- D-Gluconic acid => 6-Phospho-D-gluconate. ATP + D-Gluconic acid <=> ADP + 6-Phospho-D-gluconate (R01737, EC 2.7.1.12). Catalysed by gluconokinase: A6035_05335.
- Formaldehyde => Formate. S-(Hydroxymethyl)glutathione + NAD+ <=> S-Formylglutathione + NADH + H+ (R06983, EC 1.1.1.284). Catalysed by S-(hydroxymethyl)glutathione dehydrogenase / alcohol dehydrogenase: A6035_00635.
- Formamide => Formate + Ammonia. Formamide + H2O <=> Formate + Ammonia (R00524, EC 3.5.1.49). Catalysed by formamidase: A6035_16300.

## Modules complete in this genome
- Serine biosynthesis, glycerate-3P => serine (M00020)
- Cysteine biosynthesis, serine => cysteine (M00021)
- Citrate cycle, first carbon oxidation, oxaloacetate => 2-oxoglutarate (M00010)
- Citrate cycle, second carbon oxidation, 2-oxoglutarate => oxaloacetate (M00011)
- Glyoxylate cycle (M00012)
- Glycolysis, core module involving three-carbon compounds (M00002)
- Pentose phosphate pathway (Pentose phosphate cycle) (M00004)
- PRPP biosynthesis, ribose-5P => PRPP (M00005)
- Pentose phosphate pathway, oxidative phase, glucose-6P => ribulose-5P (M00006)
- Glycolysis (Embden-Meyerhof pathway), glucose => pyruvate (M00001)
- Pentose phosphate pathway, non-oxidative phase, fructose-6P => ribose-5P (M00007)
- Citrate cycle (TCA cycle, Krebs cycle) (M00009)
- Propanoyl-CoA metabolism, propanoyl-CoA => succinyl-CoA (M00741)
- Glycine cleavage system (M00621)
- Phosphate acetyltransferase-acetate kinase pathway, acetyl-CoA => acetate (M00579)
- CAM (Crassulacean acid metabolism), dark (M00168)
- Pyruvate oxidation, pyruvate => acetyl-CoA (M00307)
